R_gnavus (DriesClose/Validation-PaRMMoSaHN): L-glutamate degradation II
Organism: an organism or community that the file does not name
7 reactions and 2 genes.

reaction | equation | compartment | EC | gene rule | PMID
L-Aspartate:2-oxoglutarate aminotransferase | 2-Oxoglutarate + L-Aspartate <=> L-Glutamate + Oxaloacetate | cytosol | 2.6.1.1 | BPNJPA_14310 | -
L-Phenylalanine:2-oxoglutarate aminotransferase | 2-Oxoglutarate + L-Phenylalanine <=> L-Glutamate + Phenylpyruvate | cytosol | 2.6.1.1, 2.6.1.57, 2.6.1.27 | BPNJPA_09290 or BPNJPA_14310 | -
L-Tyrosine:2-oxoglutarate aminotransferase | 2-Oxoglutarate + L-Tyrosine <=> L-Glutamate + p-hydroxyphenylpyruvate | cytosol | 2.6.1.1 | BPNJPA_09290 or BPNJPA_14310 | -
L-Cysteine:2-oxoglutarate aminotransferase | 2-Oxoglutarate + L-Cysteine <=> L-Glutamate + Mercaptopyruvate | cytosol | 2.6.1.1 | BPNJPA_14310 | -
L-Cysteate:2-oxoglutarate aminotransferase | 2-Oxoglutarate + L-Cysteate <=> L-Glutamate + 3-Sulfopyruvate | cytosol | 2.6.1.1 | BPNJPA_14310 | -
3-Sulfino-L-alanine:2-oxoglutarate aminotransferase | 2-Oxoglutarate + 3-Sulfinoalanine <=> L-Glutamate + 3-Sulfinopyruvate | cytosol | 2.6.1.1 | BPNJPA_14310 | -
L-erythro-4-Hydroxyglutamate:2-oxoglutarate aminotransferase | 2-Oxoglutarate + (2S,4R)-2-amino-4-hydroxypentanedioate <=> L-Glutamate + (2R)-2-hydroxy-4-oxopentanedioate | cytosol | 2.6.1.1 | BPNJPA_14310 | -